Fatty acid biosynthesis in Lactobacillus johnsonii (strain CNCM I-12250 / La1 / NCC 533)
Subsystem of Path2Models BMID000000140939, a genome-scale metabolic model of Lactobacillus johnsonii (strain CNCM I-12250 / La1 / NCC 533). It holds 13 reactions and 2 genes.
The model assigns no subsystems; reactions are grouped by the KEGG pathway of their KEGG reaction, so a group may be only a fragment of its pathway. Arrows are two-way because the pipeline did not curate directions.

1. R07763, EC 1.1.1.100
   H(+) + 3-Oxostearoyl-[acp] + NADPH <-> 3-Hydroxyoctadecanoyl-[acp] + NADP(+)  (intracellular)
   Genes: LJ0836
   KEGG R07763

2. (3R)-3-Hydroxypalmitoyl-[acyl-carrier-protein]:NADP+ oxidoreductase, EC 1.1.1.100, 2.3.1.85, 2.3.1.86
   H(+) + 3-oxopalmitoyl-[acyl-carrier protein] + NADPH <-> (3R)-3-Hydroxypalmitoyl-[acyl-carrier protein] + NADP(+)  (intracellular)
   Genes: LJ0836
   KEGG R04543

3. (3R)-3-Hydroxytetradecanoyl-[acyl-carrier-protein]:NADP+ oxidoreductase, EC 1.1.1.100, 2.3.1.85, 2.3.1.86
   H(+) + 3-Oxotetradecanoyl-[acp] + NADPH <-> (3R)-3-Hydroxytetradecanoyl-[acyl-carrier protein] + NADP(+)  (intracellular)
   Genes: LJ0836
   KEGG R04566

4. (3R)-3-Hydroxydodecanoyl-[acyl-carrier-protein]:NADP+ oxidoreductase, EC 1.1.1.100, 2.3.1.85, 2.3.1.86
   H(+) + 3-Oxododecanoyl-[acp] + NADPH <-> (R)-3-Hydroxydodecanoyl-[acp] + NADP(+)  (intracellular)
   Genes: LJ0836
   KEGG R04964

5. (3R)-3-Hydroxydecanoyl-[acyl-carrier-protein]:NADP+ oxidoreductase, EC 1.1.1.100, 2.3.1.85, 2.3.1.86
   H(+) + 3-Oxodecanoyl-[acp] + NADPH <-> (3R)-3-Hydroxydecanoyl-[acyl-carrier protein] + NADP(+)  (intracellular)
   Genes: LJ0836
   KEGG R04534

6. (3R)-3-Hydroxyoctanoyl-[acyl-carrier-protein]:NADP+ oxidoreductase, EC 1.1.1.100, 2.3.1.85, 2.3.1.86
   H(+) + 3-Oxooctanoyl-[acp] + NADPH <-> (3R)-3-Hydroxyoctanoyl-[acyl-carrier protein] + NADP(+)  (intracellular)
   Genes: LJ0836
   KEGG R04536

7. (3R)-3-Hydroxyhexanoyl-[acyl-carrier-protein]:NADP+ oxidoreductase, EC 1.1.1.100, 2.3.1.85, 2.3.1.86
   H(+) + 3-Oxohexanoyl-[acp] + NADPH <-> (R)-3-Hydroxyhexanoyl-[acp] + NADP(+)  (intracellular)
   Genes: LJ0836
   KEGG R04953

8. (3R)-3-Hydroxybutanoyl-[acyl-carrier protein]:NADP+ oxidoreductase, EC 1.1.1.100, 2.3.1.85, 2.3.1.86
   H(+) + acetoacetyl-[acyl-carrier protein] + NADPH <-> NADP(+) + (3R)-3-Hydroxybutanoyl-[acyl-carrier protein]  (intracellular)
   Genes: LJ0836
   KEGG R04533

9. Dodecanoyl-[acyl-carrier-protein] hydrolase, EC 3.1.2.14, 3.1.2.21
   H2O + a dodecanoyl-[acp] <-> H(+) + laurate + holo-[acyl-carrier protein]  (intracellular)
   Genes: LJ0432
   KEGG R04014

10. R08163, EC 3.1.2.14
   stearate + holo-[acyl-carrier protein] <-> Octadecanoyl-[acyl-carrier protein] + H2O  (intracellular)
   Genes: LJ0432
   KEGG R08163

11. Oleoyl-[acyl-carrier-protein] hydrolase, EC 3.1.2.14
   oleate + holo-[acyl-carrier protein] <-> Oleoyl-[acyl-carrier protein] + H2O  (intracellular)
   Genes: LJ0432
   KEGG R02814

12. R08159, EC 3.1.2.14
   H2O + myristoyl-[acyl-carrier protein] <-> H(+) + myristate + holo-[acyl-carrier protein]  (intracellular)
   Genes: LJ0432
   KEGG R08159

13. Oleoyl-[acyl-carrier protein] hydrolase, EC 2.3.1.85, 3.1.2.14
   H2O + palmitoyl-[acyl-carrier protein] <-> H(+) + palmitate + holo-[acyl-carrier protein]  (intracellular)
   Genes: LJ0432
   KEGG R01706

Genes: LJ0836, LJ0432